One subsystem of KBase model GCF_000764535.1, a genome-scale metabolic model of Sphingomonas taxi: 3 reactions and 1 gene.
The model file names no subsystems; reactions are grouped by the subsystem or pathway that their identifiers have in BiGG, VMH, KEGG or MetaCyc, so a group may be only a fragment of its pathway.

1. Geranylgeranyl-diphosphate:geranylgeranyl-diphosphate geranylgeranyltransferase, EC 2.5.1.32, 2.5.1.99
   2 Geranylgeranyl diphosphate -> PPi + H+ + Prephytoene diphosphate  (cytosol)
   Genes: MC45_RS14220

2. prephytoene diphosphate:geranylgeranyl-diphosphate geranylgeranyltransferase, EC 2.5.1.32
   Prephytoene diphosphate -> PPi + H+ + 15-cis-Phytoene  (cytosol)
   Genes: MC45_RS14220

3. prephytoene diphosphate:geranylgeranyl-diphosphate geranylgeranyltransferase, EC 2.5.1.32
   Prephytoene diphosphate -> PPi + H+ + Phytoene  (cytosol)
   Genes: MC45_RS14220

Subsystem: Carotenoid biosynthesis